Carbon fixation in photosynthetic organisms in an organism or community that the file does not name
Subsystem of Pseudomonas_SEED_model (davidarturolr/BCOM4102), a genome-scale metabolic model of an organism or community that the file does not name. It holds 4 reactions and 4 genes.
The model file names no subsystems; reactions are grouped by the subsystem or pathway that their identifiers have in BiGG, VMH, KEGG or MetaCyc, so a group may be only a fragment of its pathway.

- ATP + D-Ribulose5-phosphate ⇌ ADP + H+ + D-Ribulose 1,5-bisphosphate in the cytosol_0. ATP:D-ribulose-5-phosphate 1-phosphotransferase (EC 2.7.1.19), encoded by fig|6666666.757260.peg.2434.
- Sedoheptulose 1,7-bisphosphate ⇌ Glycerone-phosphate + D-Erythrose4-phosphate in the cytosol_0. Sedoheptulose 1,7-bisphosphate D-glyceraldehyde-3-phosphate-lyase (EC 4.1.2.-, 4.1.2.13), encoded by fig|6666666.757260.peg.5091.
- D-fructose-6-phosphate + Glyceraldehyde3-phosphate ⇌ D-Xylulose5-phosphate + D-Erythrose4-phosphate in the cytosol_0. D Fructose 6 phosphate D glyceraldehyde 3 phosphate glycolaldehyde transferase (EC 2.2.1.1), encoded by fig|6666666.757260.peg.5096.
- H2O + Sedoheptulose 1,7-bisphosphate → Phosphate + Sedoheptulose7-phosphate in the cytosol_0. Sedoheptulose 1,7-bisphosphate 1-phosphohydrolase (EC 3.1.3.11, 3.1.3.37), encoded by fig|6666666.757260.peg.5570.